Cyanoamino acid metabolism - Listeria monocytogenes J0161
KEGG pathway lmj00460
Organism: Listeria monocytogenes J0161 (Prokaryotes > Bacteria > Bacilli > Listeria)
Genes are placed on KEGG's reference pathway by orthology. The organism may not use every step.
Class: Metabolism > Metabolism of other amino acids

## Reactions
L-Asparagine => L-Aspartate. L-Asparagine + H2O <=> L-Aspartate + Ammonia (R00485, EC 3.5.1.1). Catalysed by L-asparaginase: LMOG_01299.
Dhurrin => (S)-4-Hydroxymandelonitrile. Dhurrin + H2O <=> (S)-4-Hydroxymandelonitrile + beta-D-Glucose (R10035, EC 3.2.1.21). Catalysed by beta-glucosidase: LMOG_01711, LMOG_02796; beta-glucosidase: LMOG_02709.
Glycine <=> L-Serine. 5,10-Methylenetetrahydrofolate + Glycine + H2O <=> Tetrahydrofolate + L-Serine (R00945, EC 2.1.2.1). Catalysed by glycine hydroxymethyltransferase: LMOG_02319.
Prunasin => Mandelonitrile. Prunasin + H2O <=> Mandelonitrile + D-Glucose (R02558, EC 3.2.1.21). Catalysed by beta-glucosidase: LMOG_01711, LMOG_02796; beta-glucosidase: LMOG_02709.
Amygdalin => Prunasin. Prunasin + D-Glucose <=> Amygdalin + H2O (R02985, EC 3.2.1.21). Catalysed by beta-glucosidase: LMOG_01711, LMOG_02796; beta-glucosidase: LMOG_02709.
Lotaustralin => (2R)-2-Hydroxy-2-methylbutanenitrile. Lotaustralin + H2O <=> (2R)-2-Hydroxy-2-methylbutanenitrile + beta-D-Glucose (R10039, EC 3.2.1.21). Catalysed by beta-glucosidase: LMOG_01711, LMOG_02796; beta-glucosidase: LMOG_02709.
Linamarin => Acetone cyanohydrin. Linamarin + H2O <=> Acetone cyanohydrin + beta-D-Glucose (R10040, EC 3.2.1.21). Catalysed by beta-glucosidase: LMOG_01711, LMOG_02796; beta-glucosidase: LMOG_02709.
